Lactobacillus rhamnosus strain Lr032 (Tjmoutinho/Lactobacillus): Glyoxylate and dicarboxylate metabolism
Organism: Lacticaseibacillus rhamnosus
8 reactions and 13 genes.
The model file names no subsystems; reactions are grouped by the subsystem or pathway that their identifiers have in BiGG, VMH, KEGG or MetaCyc, so a group may be only a fragment of its pathway.

1. (R)-Glycerate:NAD+ oxidoreductase, EC 1.1.1.60
   NAD + Glycerate ⇌ NADH + H+ + Tartronate semialdehyde  (cytosol)
   Genes: 47715__SBML_DOTaSBML_DOT__peg_._3239 or 47715__SBML_DOTaSBML_DOT__peg_._3239

2. (R)-Glycerate:NADP+ oxidoreductase, EC 1.1.1.60
   NADP + Glycerate ⇌ NADPH + H+ + Tartronate semialdehyde  (cytosol)
   Genes: 47715__SBML_DOTaSBML_DOT__peg_._3239 or 47715__SBML_DOTaSBML_DOT__peg_._3239

3. glycine synthase, EC 1.4.4.2, 1.8.1.4, 2.1.2.10
   NAD + Glycine + Tetrahydrofolate ⇌ NADH + CO2 + NH3 + 5-10-Methylenetetrahydrofolate  (cytosol)
   Genes: 47715__SBML_DOTaSBML_DOT__peg_._2080

4. 4-hydroxy-2-oxoglutarate glyoxylate-lyase (pyruvate-forming), EC 4.1.3.16, 4.1.3.42
   4-Hydroxy-2-oxoglutarate ⇌ Pyruvate + Glyoxalate  (cytosol)
   Genes: ((47715__SBML_DOTaSBML_DOT__peg_._120 or 47715__SBML_DOTaSBML_DOT__peg_._2400 or 47715__SBML_DOTaSBML_DOT__peg_._2401 or 47715__SBML_DOTaSBML_DOT__peg_._3109 or 47715__SBML_DOTaSBML_DOT__peg_._3191 or 47715__SBML_DOTaSBML_DOT__peg_._3586 or 47715__SBML_DOTaSBML_DOT__peg_._3594) and (47715__SBML_DOTaSBML_DOT__peg_._120 or 47715__SBML_DOTaSBML_DOT__peg_._2400 or 47715__SBML_DOTaSBML_DOT__peg_._3191)) or (47715__SBML_DOTaSBML_DOT__peg_._120 or 47715__SBML_DOTaSBML_DOT__peg_._2400 or 47715__SBML_DOTaSBML_DOT__peg_._3191)

5. Glycolate:NADP+ oxidoreductase, EC 1.1.1.26, 1.1.1.79
   NADP + Glycolate ⇌ NADPH + Glyoxalate + H+  (cytosol)
   Genes: 47715__SBML_DOTaSBML_DOT__peg_._2229 and 47715__SBML_DOTaSBML_DOT__peg_._2229

6. Glycolate:NAD+ oxidoreductase, EC 1.1.1.26, 1.1.1.29, 1.1.99.14
   NAD + Glycolate ⇌ NADH + Glyoxalate + H+  (cytosol)
   Genes: (47715__SBML_DOTaSBML_DOT__peg_._2229 and 47715__SBML_DOTaSBML_DOT__peg_._2229) or 47715__SBML_DOTaSBML_DOT__peg_._2229

7. 2-Phosphoglycolate phosphohydrolase, EC 3.1.3.18
   H2O + 2-Phosphoglycolate → Phosphate + Glycolate  (cytosol)
   Genes: 47715__SBML_DOTaSBML_DOT__peg_._2837

8. hydroxypyruvate carboxy-lyase (glycolaldehyde-forming), EC 4.1.1.40
   H+ + Hydroxypyruvate ⇌ CO2 + Glycolaldehyde  (cytosol)
   Genes: 47715__SBML_DOTaSBML_DOT__peg_._241 or 47715__SBML_DOTaSBML_DOT__peg_._242

Genes: 47715__SBML_DOTaSBML_DOT__peg_._3239, 47715__SBML_DOTaSBML_DOT__peg_._2229, 47715__SBML_DOTaSBML_DOT__peg_._2080, 47715__SBML_DOTaSBML_DOT__peg_._120, 47715__SBML_DOTaSBML_DOT__peg_._2400, 47715__SBML_DOTaSBML_DOT__peg_._2401, 47715__SBML_DOTaSBML_DOT__peg_._3109, 47715__SBML_DOTaSBML_DOT__peg_._3191, 47715__SBML_DOTaSBML_DOT__peg_._3586, 47715__SBML_DOTaSBML_DOT__peg_._3594, 47715__SBML_DOTaSBML_DOT__peg_._2837, 47715__SBML_DOTaSBML_DOT__peg_._241, 47715__SBML_DOTaSBML_DOT__peg_._242